Lactobacillus backii strain TMW 1.1991 (Tjmoutinho/Lactobacillus): Reactions with no subsystem (part 2 of 2)
Organism: Loigolactobacillus backii
262 reactions and 208 genes.

130. 6-methyl-trans-oct-2-enoyl-ACP:NAD+ oxidoreductase (A-specific) (rxn05434_c), EC 1.3.1.0
   NADH + H+ + 6-methyl-trans-oct-2-enoyl-ACP -> NAD + 6-methyl-octanoyl-ACP  (cytosol)
   Genes: 375175_._21_._peg_._2441

131. 6-methyl-octanoyl-ACP:malonyl-[acyl-carrier-protein] C-acyltransferase (decarboxylating) (rxn05367_c), EC 2.3.1.0
   Malonyl-acyl-carrierprotein- + 6-methyl-octanoyl-ACP -> CO2 + ACP + 8-methyl-3-oxo-decanoyl-ACP  (cytosol)
   Genes: (375175_._21_._peg_._2430 or 375175_._21_._peg_._316) and 375175_._21_._peg_._2434

132. 8-methyl-3-oxo-decanoyl-ACP:NADP+ oxidoreductase (rxn05368_c), EC 1.1.1.0
   NADPH + H+ + 8-methyl-3-oxo-decanoyl-ACP -> NADP + 8-methyl-3-hydroxy-decanoyl-ACP  (cytosol)

133. 8-methyl-3-hydroxy-decanoyl-ACP hydro-lyase (rxn05369_c), EC 4.2.1.0
   8-methyl-3-hydroxy-decanoyl-ACP -> H2O + 8-methyl-trans-dec-2-enoyl-ACP  (cytosol)

134. 8-methyl-trans-dec-2-enoyl-ACP:NAD+ oxidoreductase (A-specific) (rxn05435_c), EC 1.3.1.0
   NADH + H+ + 8-methyl-trans-dec-2-enoyl-ACP -> NAD + 8-methyl-decanoyl-ACP  (cytosol)
   Genes: 375175_._21_._peg_._2441

135. 8-methyl-decanoyl-ACP:malonyl-[acyl-carrier-protein] C-acyltransferase (decarboxylating) (rxn05371_c), EC 2.3.1.0
   Malonyl-acyl-carrierprotein- + 8-methyl-decanoyl-ACP -> CO2 + ACP + 10-methyl-3-oxo-dodecanoyl-ACP  (cytosol)
   Genes: (375175_._21_._peg_._2430 or 375175_._21_._peg_._316) and 375175_._21_._peg_._2434

136. 10-methyl-3-oxo-dodecanoyl-ACP:NADP+ oxidoreductase (rxn05372_c), EC 1.1.1.0
   NADPH + H+ + 10-methyl-3-oxo-dodecanoyl-ACP -> NADP + 10-methyl-3-hydroxy-dodecanoyl-ACP  (cytosol)

137. 10-methyl-3-hydroxy-dodecanoyl-ACP hydro-lyase (rxn05373_c), EC 4.2.1.0
   10-methyl-3-hydroxy-dodecanoyl-ACP -> H2O + 10-methyl-trans-dodec-2-enoyl-ACP  (cytosol)

138. 10-methyl-trans-dodec-2-enoyl-ACP:NAD+ oxidoreductase (A-specific) (rxn05436_c), EC 1.3.1.0
   NADH + H+ + 10-methyl-trans-dodec-2-enoyl-ACP -> NAD + 10-methyl-dodecanoyl-ACP  (cytosol)
   Genes: 375175_._21_._peg_._2441

139. 10-methyl-dodecanoyl-ACP:malonyl-[acyl-carrier-protein] C-acyltransferase (decarboxylating) (rxn05375_c), EC 2.3.1.0
   Malonyl-acyl-carrierprotein- + 10-methyl-dodecanoyl-ACP -> CO2 + ACP + 12-methyl-3-oxo-tetra-decanoyl-ACP  (cytosol)
   Genes: (375175_._21_._peg_._2430 or 375175_._21_._peg_._316) and 375175_._21_._peg_._2434

140. 12-methyl-3-oxo-tetra-decanoyl-ACP:NADP+ oxidoreductase (rxn05376_c), EC 1.1.1.0
   NADPH + H+ + 12-methyl-3-oxo-tetra-decanoyl-ACP -> NADP + 12-methyl-3-hydroxy-tetra-decanoyl-ACP  (cytosol)

141. 12-methyl-3-hydroxy-tetra-decanoyl-ACP hydro-lyase (rxn05377_c), EC 4.2.1.0
   12-methyl-3-hydroxy-tetra-decanoyl-ACP -> H2O + 12-methyl-trans-tetra-dec-2-enoyl-ACP  (cytosol)

142. 12-methyl-trans-tetra-dec-2-enoyl-ACP:NAD+ oxidoreductase (A-specific) (rxn05437_c), EC 1.3.1.0
   NADH + H+ + 12-methyl-trans-tetra-dec-2-enoyl-ACP -> NAD + 12-methyl-tetra-decanoyl-ACP  (cytosol)
   Genes: 375175_._21_._peg_._2441

143. 12-methyl-tetra-decanoyl-ACP:malonyl-[acyl-carrier-protein] C-acyltransferase (decarboxylating) (rxn05379_c), EC 2.3.1.0
   Malonyl-acyl-carrierprotein- + 12-methyl-tetra-decanoyl-ACP -> CO2 + ACP + 14-methyl-3-oxo-hexa-decanoyl-ACP  (cytosol)
   Genes: (375175_._21_._peg_._2430 or 375175_._21_._peg_._316) and 375175_._21_._peg_._2434

144. 14-methyl-3-oxo-hexa-decanoyl-ACP:NADP+ oxidoreductase (rxn05380_c), EC 1.1.1.0
   NADPH + H+ + 14-methyl-3-oxo-hexa-decanoyl-ACP -> NADP + 14-methyl-3-hydroxy-hexa-decanoyl-ACP  (cytosol)

145. 14-methyl-3-hydroxy-hexa-decanoyl-ACP hydro-lyase (rxn05381_c), EC 4.2.1.0
   14-methyl-3-hydroxy-hexa-decanoyl-ACP -> H2O + 14-methyl-trans-hexa-dec-2-enoyl-ACP  (cytosol)

146. 14-methyl-trans-hexa-dec-2-enoyl-ACP:NAD+ oxidoreductase (A-specific) (rxn05438_c), EC 1.3.1.0
   NADH + H+ + 14-methyl-trans-hexa-dec-2-enoyl-ACP -> NAD + 14-methyl-hexa-decanoyl-ACP  (cytosol)
   Genes: 375175_._21_._peg_._2441

147. DNA replication (rxn13783_c)
   -> DNA replication  (cytosol)
   Genes: 375175_._21_._peg_._1062 and 375175_._21_._peg_._1404 and 375175_._21_._peg_._2056 and 375175_._21_._peg_._2058 and 375175_._21_._peg_._2059 and 375175_._21_._peg_._2062 and 375175_._21_._peg_._2063 and 375175_._21_._peg_._366 and 375175_._21_._peg_._374 and 375175_._21_._peg_._586 and 375175_._21_._peg_._674 and 375175_._21_._peg_._691 and 375175_._21_._peg_._814 and 375175_._21_._peg_._821 and 375175_._21_._peg_._822 and 375175_._21_._peg_._913 and 375175_._21_._peg_._922 and 375175_._21_._peg_._923 and 375175_._21_._peg_._932

148. ATP:guanidinoethyyl-methyl-phosphate phosphotransferase (rxn03046_c), EC 2.7.3.7
   ATP + Guanidinoethyl methyl phosphate <-> ADP + H+ + N'-Phosphoguanidinoethyl methyl phosphate  (cytosol)
   Genes: 375175_._21_._peg_._3

149. ATP:D-ribose-5-phosphate 1-phosphotransferase (rxn00771_c), EC 2.7.1.18
   ATP + H+ + ribose-5-phosphate <-> ADP + Ribose 1,5-bisphosphate  (cytosol)
   Genes: 375175_._21_._peg_._1195

150. isopentadecanoyl-lipoteichoic acid synthesis (n=24), linked, glucose substituted (rxn10304_c), EC 2.4.1.52
   24 UDP-glucose + Isopentadecanoyllipoteichoic acid (n=24), linked, unsubstituted <-> 24 UDP + Isopentadecanoyllipoteichoic acid (n=24), linked, glucose substituted  (cytosol)
   Genes: 375175_._21_._peg_._1729 or 375175_._21_._peg_._1730 or 375175_._21_._peg_._204 or 375175_._21_._peg_._205

151. isohexadecanoyl-phosphatidate cytidylyltransferase (rxn10225_c), EC 2.7.7.41
   CTP + 1,2-diisohexadecanoyl-sn-glycerol 3-phosphate <-> PPi + H+ + CDP-1,2-diisohexadecanoylglycerol  (cytosol)
   Genes: 375175_._21_._peg_._1011

152. rxn03463 (rxn03463_c), EC 2.4.99.8
   CMP-N-acetylneuraminate + GT1a <-> CMP + H+ + GQ1  (cytosol)
   Genes: 375175_._21_._peg_._665

153. ATP:nucleoside-phosphate phosphotransferase (rxn05814_c), EC 2.7.4.4
   ATP + Nucleoside phosphate <-> ADP + NDP  (cytosol)
   Genes: 375175_._21_._peg_._671

154. myristoyl-lipoteichoic acid synthesis (n=24), unlinked, D-alanine substituted (rxn10317_c)
   24 ATP + 24 D-Alanine + Myristoyllipoteichoic acid (n=24), linked, unsubstituted -> 24 PPi + 24 AMP + 50 H+ + Myristoyllipoteichoic acid (n=24), linked, D-alanine substituted  (cytosol)
   Genes: 375175_._21_._peg_._56

155. L-Serine hydro-lyase (adding homocysteine) (rxn00953_c), EC 4.2.1.22
   L-Serine + Homocysteine <-> H2O + Cystathionine  (cytosol)
   Genes: 375175_._21_._peg_._1987 or 375175_._21_._peg_._1987

156. Methyltransferase (rxn11944_c), EC 2.1.1.-
   S-Adenosyl-homocysteine + H+ + 5-Methyltetrahydropteroyltri-L-glutamate <-> S-Adenosyl-L-methionine + Tetrahydropteroyltri-L-glutamate  (cytosol)
   Genes: 375175_._21_._peg_._2266 or 375175_._21_._peg_._381

157. CDP-diacylglycerol synthetase (n-C14:1) (rxn08308_c), EC 2.7.7.41
   CTP + 1,2-ditetradec-7-enoyl-sn-glycerol 3-phosphate <-> PPi + H+ + CDP-1,2-ditetradec-7-enoylglycerol  (cytosol)
   Genes: 375175_._21_._peg_._1011

158. NADH dehydrogenase (menaquinone-8 & 0 protons) (rxn08971_c), EC 1.6.5.3
   NADH + H+ + Menaquinone 8 -> NAD + Menaquinol 8  (cytosol)
   Genes: 375175_._21_._peg_._2020

159. galactosyltransferase I (LPS core synthesis) (rxn08583_c)
   UDP-glucose + glucosyl-inner core oligosaccharide lipid A <-> UDP + galactosyl-glucosyl-inner core oligosaccharide lipid A  (cytosol)
   Genes: 375175_._21_._peg_._409

160. quinone reductase (rxn08976_c), EC 1.6.5.2, 1.6.5.3
   NADH + H+ + 2-Demethylmenaquinone 8 -> NAD + 2-Demethylmenaquinol 8  (cytosol)
   Genes: 375175_._21_._peg_._2020

161. rxn03185 (rxn03185_c), EC 2.4.99.8
   CMP-N-acetylneuraminate + GD1a <-> CMP + H+ + GT1b  (cytosol)
   Genes: 375175_._21_._peg_._665

162. rxn02687 (rxn02687_c), EC 1.1.1.379, 1.2.1.-
   NAD + (R)-Mandelate <-> NADH + H+ + Benzoylformate  (cytosol)
   Genes: 375175_._21_._peg_._2133

163. ATP:sedoheptulose 1-phosphotransferase (rxn02703_c), EC 2.7.1.3
   ATP + Volemulose <-> ADP + Sedoheptulose 1-phosphate  (cytosol)
   Genes: 375175_._21_._peg_._1520

164. reduced-riboflavin:NAD+ oxidoreductase (rxn08521_c), EC 1.5.1.30, 1.5.1.41
   NADH + 2 H+ + Riboflavin <-> NAD + Reduced riboflavin  (cytosol)
   Genes: 375175_._21_._peg_._662

165. NAD kinase (dTTP) (rxn10060_c), EC 2.7.1.23
   NAD + TTP <-> NADP + H+ + dTDP  (cytosol)
   Genes: 375175_._21_._peg_._1351

166. methionyl aminopeptidase (rxn12638_c)
   H2O + gly-pro-L -> Glycine + L-Proline  (cytosol)
   Genes: (375175_._21_._peg_._1817 or 375175_._21_._peg_._194) or (375175_._21_._peg_._1902 or 375175_._21_._peg_._658)

167. isotetradecanoyl-phosphatidate cytidylyltransferase (rxn10222_c), EC 2.7.7.41
   CTP + 1,2-diisotetradecanoyl-sn-glycerol 3-phosphate <-> PPi + H+ + CDP-1,2-diisotetradecanoylglycerol  (cytosol)
   Genes: 375175_._21_._peg_._1011

168. lactate oxidation (rxn08792_c), EC 1.1.2.3
   L-Lactate + Ubiquinone-8 -> Pyruvate + Ubiquinol-8  (cytosol)
   Genes: 375175_._21_._peg_._2337 or 375175_._21_._peg_._242 or 375175_._21_._peg_._831

169. 2-Acetolactate pyruvate-lyase (carboxylating) (rxn02185_c), EC 2.2.1.6
   TPP + ALCTT <-> Pyruvate + 2-Hydroxyethyl-ThPP  (cytosol)
   Genes: (375175_._21_._peg_._2344 and 375175_._21_._peg_._2345) or 375175_._21_._peg_._1464

170. (S)-2-Aceto-2-hydroxybutanoate pyruvate-lyase (carboxylating) (rxn03194_c), EC 2.2.1.6
   2-Oxobutyrate + 2-Hydroxyethyl-ThPP <-> TPP + 2-Aceto-2-hydroxybutanoate  (cytosol)
   Genes: 375175_._21_._peg_._2344 and 375175_._21_._peg_._2345

171. Biuret amidohydrolase (rxn03848_c), EC 3.5.1.84
   H2O + H+ + Biuret <-> CO2 + NH3 + Urea  (cytosol)
   Genes: 375175_._21_._peg_._1079

172. isopentadecanoyl-lipoteichoic acid synthesis (n=24), unlinked, D-alanine substituted (rxn10322_c)
   24 ATP + 24 D-Alanine + Isopentadecanoyllipoteichoic acid (n=24), linked, unsubstituted -> 24 PPi + 24 AMP + 48 H+ + Isopentadecanoyllipoteichoic acid (n=24), linked, D-alanine substituted  (cytosol)
   Genes: 375175_._21_._peg_._56

173. 14-methyl-trans-pentadec-2-enoyl-ACP:NAD+ oxidoreductase (A-specific) (rxn05450_c), EC 1.3.1.0
   NADH + H+ + 14-methyl-trans-pentadec-2-enoyl-ACP -> NAD + 14-methyl-pentadecanoyl-ACP  (cytosol)
   Genes: 375175_._21_._peg_._2441

174. Undecaprenyl-diphospho-N-acetylmuramoyl-(N-acetylglucosamine)- (rxn03406_c), EC 6.3.1.2
   ATP + NH3 + Undecaprenyl-diphospho-N-acetylmuramoyl-(N-acetylglucosamine)-L-alanyl-D-glutamyl-L-lysyl-D-alanyl-D-alanine -> ADP + Phosphate + H+ + Undecaprenyl-diphospho-N-acetylmuramoyl-(N-acetylglucosamine)-L-alanyl-D-glutaminyl-L-lysyl-D-alanyl-D-alanine  (cytosol)
   Genes: 375175_._21_._peg_._638

175. 10-methyl-trans-undec-2-enoyl-ACP:NAD+ oxidoreductase (A-specific) (rxn05448_c), EC 1.3.1.0
   NADH + H+ + 10-methyl-trans-undec-2-enoyl-ACP -> NAD + 10-methyl-undecanoyl-ACP  (cytosol)
   Genes: 375175_._21_._peg_._2441

176. 10-methyl-undecanoyl-ACP:malonyl-[acyl-carrier-protein] C-acyltransferase (decarboxylating) (rxn05425_c), EC 2.3.1.0
   Malonyl-acyl-carrierprotein- + 10-methyl-undecanoyl-ACP -> CO2 + ACP + 12-methyl-3-oxo-tridecanoyl-ACP  (cytosol)
   Genes: (375175_._21_._peg_._2430 or 375175_._21_._peg_._316) and 375175_._21_._peg_._2434

177. 6-methyl-trans-hept-2-enoyl-ACP:NAD+ oxidoreductase (A-specific) (rxn05446_c), EC 1.3.1.0
   NADH + H+ + 6-methyl-trans-hept-2-enoyl-ACP -> NAD + 6-methyl-heptanoyl-ACP  (cytosol)
   Genes: 375175_._21_._peg_._2441

178. 6-methyl-heptanoyl-ACP:malonyl-[acyl-carrier-protein] C-acyltransferase (decarboxylating) (rxn05417_c), EC 2.3.1.0
   Malonyl-acyl-carrierprotein- + 6-methyl-heptanoyl-ACP -> CO2 + ACP + 8-methyl-3-oxo-nonanoyl-ACP  (cytosol)
   Genes: (375175_._21_._peg_._2430 or 375175_._21_._peg_._316) and 375175_._21_._peg_._2434

179. guanylate kinase (GMP:dATP) (rxn09562_c)
   H+ + dATP + GMP <-> GDP + dADP  (cytosol)
   Genes: 375175_._21_._peg_._671

180. rxn03282 (rxn03282_c), EC 1.1.1.1
   NAD + 5beta-Cholestane-3alpha,7alpha,26-triol <-> NADH + H+ + 3alpha,7alpha-Dihydroxy-5beta-cholestan-26-al  (cytosol)
   Genes: 375175_._21_._peg_._1487 or 375175_._21_._peg_._466 or 375175_._21_._peg_._712

181. RNA transcription (rxn13784_c)
   -> RNA transcription  (cytosol)
   Genes: 375175_._21_._peg_._1005 and 375175_._21_._peg_._1417 and 375175_._21_._peg_._1451 and 375175_._21_._peg_._1452 and 375175_._21_._peg_._2040 and 375175_._21_._peg_._2041 and 375175_._21_._peg_._2065 and 375175_._21_._peg_._690 and 375175_._21_._peg_._938

182. N-Methylhexanamide amidohydrolase (rxn02584_c), EC 3.5.1.39
   H2O + N-Methylhexanamide <-> Methanamine + Hexanoate  (cytosol)
   Genes: 375175_._21_._peg_._1329

183. CDP-diacylglycerol synthetase (n-C12:0) (rxn08306_c), EC 2.7.7.41
   CTP + 1,2-didodecanoyl-sn-glycerol 3-phosphate <-> PPi + H+ + CDP-1,2-didodecanoylglycerol  (cytosol)
   Genes: 375175_._21_._peg_._1011

184. alpha-D-Hexose 1-phosphate 1,6-phosphomutase (rxn02379_c), EC 5.4.2.2
   alpha-D-Hexose 1-phosphate <-> alpha-D-Hexose 6-phosphate  (cytosol)
   Genes: 375175_._21_._peg_._2117

185. Acetyl-CoA:maltose O-acetyltransferase (rxn01133_c), EC 2.3.1.79
   Acetyl-CoA + Maltose -> CoA + Acetyl-maltose  (cytosol)
   Genes: 375175_._21_._peg_._1672 or 375175_._21_._peg_._708

186. isotetradecanoyl-lipoteichoic acid synthesis (n=24), unlinked, D-alanine substituted (rxn10321_c)
   24 ATP + 24 D-Alanine + Isotetradecanoyllipoteichoic acid (n=24), linked, unsubstituted -> 24 PPi + 24 AMP + 48 H+ + Isotetradecanoyllipoteichoic acid (n=24), linked, D-alanine substituted  (cytosol)
   Genes: 375175_._21_._peg_._56

187. aminopeptidase (rxn12643_c), EC 3.4.13.18
   H2O + Ala-Leu -> L-Alanine + L-Leucine  (cytosol)
   Genes: (375175_._21_._peg_._1817 or 375175_._21_._peg_._194) or (375175_._21_._peg_._1902 or 375175_._21_._peg_._658)

188. Secondary_alcohol:NAD+ oxidoreductase (rxn05872_c), EC 1.1.1.1
   NAD + Secondary alcohol <-> NADH + H+ + Ketone  (cytosol)
   Genes: 375175_._21_._peg_._1487 or 375175_._21_._peg_._466 or 375175_._21_._peg_._712

189. myristoyl-lipoteichoic acid synthesis (n=24), linked, glucose substituted (rxn10299_c), EC 2.4.1.52
   24 UDP-glucose + Myristoyllipoteichoic acid (n=24), linked, unsubstituted <-> 24 UDP + Myristoyllipoteichoic acid (n=24), linked, glucose substituted  (cytosol)
   Genes: 375175_._21_._peg_._1729 or 375175_._21_._peg_._1730 or 375175_._21_._peg_._204 or 375175_._21_._peg_._205

190. Protein biosynthesis (rxn13782_c)
   -> Protein biosynthesis  (cytosol)
   Genes: (375175_._21_._peg_._1344 or 375175_._21_._peg_._1430) and 375175_._21_._peg_._1016 and 375175_._21_._peg_._1060 and 375175_._21_._peg_._1061 and 375175_._21_._peg_._1098 and 375175_._21_._peg_._1133 and 375175_._21_._peg_._1138 and 375175_._21_._peg_._1399 and 375175_._21_._peg_._1400 and 375175_._21_._peg_._1401 and 375175_._21_._peg_._1416 and 375175_._21_._peg_._1418 and 375175_._21_._peg_._1419 and 375175_._21_._peg_._1420 and 375175_._21_._peg_._1424 and 375175_._21_._peg_._1425 and 375175_._21_._peg_._1426 and 375175_._21_._peg_._1427 and 375175_._21_._peg_._1428 and 375175_._21_._peg_._1429 and 375175_._21_._peg_._1431 and 375175_._21_._peg_._1432 and 375175_._21_._peg_._1433 and 375175_._21_._peg_._1434 and 375175_._21_._peg_._1435 and 375175_._21_._peg_._1436 and 375175_._21_._peg_._1437 and 375175_._21_._peg_._1438 and 375175_._21_._peg_._1439 and 375175_._21_._peg_._1440 and 375175_._21_._peg_._1441 and 375175_._21_._peg_._1442 and 375175_._21_._peg_._1443 and 375175_._21_._peg_._1444 and 375175_._21_._peg_._1448 and 375175_._21_._peg_._1449 and 375175_._21_._peg_._1550 and 375175_._21_._peg_._1572 and 375175_._21_._peg_._2053 and 375175_._21_._peg_._2055 and 375175_._21_._peg_._2057 and 375175_._21_._peg_._2064 and 375175_._21_._peg_._212 and 375175_._21_._peg_._2365 and 375175_._21_._peg_._2380 and 375175_._21_._peg_._249 and 375175_._21_._peg_._255 and 375175_._21_._peg_._309 and 375175_._21_._peg_._310 and 375175_._21_._peg_._332 and 375175_._21_._peg_._335 and 375175_._21_._peg_._351 and 375175_._21_._peg_._352 and 375175_._21_._peg_._473 and 375175_._21_._peg_._552 and 375175_._21_._peg_._558 and 375175_._21_._peg_._587 and 375175_._21_._peg_._589 and 375175_._21_._peg_._590 and 375175_._21_._peg_._604 and 375175_._21_._peg_._613 and 375175_._21_._peg_._614 and 375175_._21_._peg_._628 and 375175_._21_._peg_._654 and 375175_._21_._peg_._656 and 375175_._21_._peg_._675 and 375175_._21_._peg_._682 and 375175_._21_._peg_._714 and 375175_._21_._peg_._719 and 375175_._21_._peg_._865 and 375175_._21_._peg_._941 and 375175_._21_._peg_._942 and 375175_._21_._peg_._951 and 375175_._21_._peg_._964 and 375175_._21_._peg_._965

191. D-Mannitol-1-phosphate:NAD+ 5-oxidoreductase (rxn00546_c), EC 1.1.1.17
   NAD + D-mannitol-1-phosphate <-> NADH + H+ + D-fructose-6-phosphate  (cytosol)
   Genes: 375175_._21_._peg_._91 or 375175_._21_._peg_._91

192. ITP:D-fructose-6-phosphate 1-phosphotransferase (rxn00557_c), EC 2.7.1.11
   ITP + D-fructose-6-phosphate <-> H+ + IDP + D-fructose-1,6-bisphosphate  (cytosol)
   Genes: 375175_._21_._peg_._1206 or 375175_._21_._peg_._1459

193. UTP:D-fructose-6-phosphate 1-phosphotransferase (rxn00556_c), EC 2.7.1.11
   UTP + D-fructose-6-phosphate <-> UDP + H+ + D-fructose-1,6-bisphosphate  (cytosol)
   Genes: 375175_._21_._peg_._1206 or 375175_._21_._peg_._1459

194. ADP:D-fructose-6-phosphate 1-phosphotransferase (rxn04043_c), EC 2.7.1.146
   ADP + D-fructose-6-phosphate <-> AMP + 2 H+ + D-fructose-1,6-bisphosphate  (cytosol)
   Genes: 375175_._21_._peg_._2006

195. CTP:D-fructose-6-phosphate 1-phosphotransferase (rxn00554_c), EC 2.7.1.11
   CTP + D-fructose-6-phosphate <-> H+ + CDP + D-fructose-1,6-bisphosphate  (cytosol)
   Genes: 375175_._21_._peg_._1206 or 375175_._21_._peg_._1459

196. D-mannose-6-phosphate aldose-ketose-isomerase (rxn00559_c), EC 5.3.1.8
   D-mannose-6-phosphate <-> D-fructose-6-phosphate  (cytosol)
   Genes: 375175_._21_._peg_._1197

197. D-glucose-6-phosphate aldose-ketose-isomerase (rxn00558_c), EC 5.3.1.9
   D-glucose-6-phosphate <-> D-fructose-6-phosphate  (cytosol)
   Genes: 375175_._21_._peg_._1212

198. CDP-diacylglycerol synthetase (n-C16:1) (rxn08310_c), EC 2.7.7.41
   CTP + 1,2-dihexadec-9-enoyl-sn-glycerol 3-phosphate <-> PPi + H+ + CDP-1,2-dihexadec-9-enoylglycerol  (cytosol)
   Genes: 375175_._21_._peg_._1011

199. anteisopentadecanoyl-phosphatidate cytidylyltransferase (rxn10224_c), EC 2.7.7.41
   CTP + 1,2-dianteisopentadecanoyl-sn-glycerol 3-phosphate <-> PPi + H+ + CDP-1,2-dianteisopentadecanoylglycerol  (cytosol)
   Genes: 375175_._21_._peg_._1011

200. palmitoyl-lipoteichoic acid synthesis (n=24), unlinked, D-alanine substituted (rxn10316_c)
   24 ATP + 24 D-Alanine + Palmitoyllipoteichoic acid (n=24), linked, unsubstituted -> 24 PPi + 24 AMP + 48 H+ + Palmitoyllipoteichoic acid (n=24), linked, D-alanine substituted  (cytosol)
   Genes: 375175_._21_._peg_._56

201. isohexadecanoyl-lipoteichoic acid synthesis (n=24), unlinked, D-alanine substituted (rxn10324_c)
   24 ATP + 24 D-Alanine + Isohexadecanoyllipoteichoic acid (n=24), linked, unsubstituted -> 24 PPi + 24 AMP + 48 H+ + Isohexadecanoyllipoteichoic acid (n=24), linked, D-alanine substituted  (cytosol)
   Genes: 375175_._21_._peg_._56

202. anteisopentadecanoyl-lipoteichoic acid synthesis (n=24), linked, glucose substituted (rxn10305_c), EC 2.4.1.52
   24 UDP-glucose + Anteisopentadecanoyllipoteichoic acid (n=24), linked, unsubstituted <-> 24 UDP + Anteisopentadecanoyllipoteichoic acid (n=24), linked, glucose substituted  (cytosol)
   Genes: 375175_._21_._peg_._1729 or 375175_._21_._peg_._1730 or 375175_._21_._peg_._204 or 375175_._21_._peg_._205

203. UDPglucosamine 4-epimerase (rxn02737_c), EC 5.1.3.16
   UDP-glucosamine <-> UDP-galactosamine  (cytosol)
   Genes: 375175_._21_._peg_._1657

204. Arbutin 6-phosphate glucohydrolase (rxn08025_c), EC 3.2.1.86
   H2O + Arbutin-6P <-> D-glucose-6-phosphate + Quinol  (cytosol)
   Genes: 375175_._21_._peg_._2250

205. trehalose 6-phosphate:phosphate b-D-glucosyltransferase (rxn04020_c), EC 2.4.1.216
   Phosphate + Trehalose 6-phosphate <-> D-glucose-6-phosphate + beta-D-Glucose 1-phosphate  (cytosol)
   Genes: 375175_._21_._peg_._2118

206. 6-phospho-beta-glucosidase (rxn09992_c)
   H2O + Salicin-6P -> D-glucose-6-phosphate + Saligenin  (cytosol)
   Genes: 375175_._21_._peg_._2250

207. ATP:erythritol 4-phosphotransferase (rxn01754_c), EC 2.7.1.27
   ATP + Phycite <-> ADP + D-Erythritol 4-phosphate  (cytosol)
   Genes: 375175_._21_._peg_._2077 or 375175_._21_._peg_._877

208. 3-Oxooctodecanoyl-ACP:malonyl-[acyl-carrier-protein] C-acyltransferase (decarboxylating) (rxn05460_c), EC 2.3.1.0
   hexadecanoyl-acp + Malonyl-acyl-carrierprotein- -> CO2 + ACP + 3-Oxooctodecanoyl-ACP  (cytosol)
   Genes: (375175_._21_._peg_._2430 or 375175_._21_._peg_._316) and 375175_._21_._peg_._2434

209. rxn04132 (rxn04132_c)
   H2O + 5-Hydroxyisourate -> CO2 + H+ + (R)-Allantoin  (cytosol)

210. L-Lactate dehydrogenase (menaquinone) (rxn08793_c), EC 1.1.2.3
   L-Lactate + Menaquinone 8 -> Pyruvate + Menaquinol 8  (cytosol)
   Genes: 375175_._21_._peg_._2337 or 375175_._21_._peg_._242 or 375175_._21_._peg_._831

211. anteisopentadecanoyl-lipoteichoic acid synthesis (n=24), unlinked, D-alanine substituted (rxn10323_c)
   24 ATP + 24 D-Alanine + Anteisopentadecanoyllipoteichoic acid (n=24), linked, unsubstituted -> 24 PPi + 24 AMP + 47 H+ + Anteisopentadecanoyllipoteichoic acid (n=24), linked, D-alanine substituted  (cytosol)
   Genes: 375175_._21_._peg_._56

212. ATP:protein-L-histidine N(pi)-phosphotransferase (rxn06197_c), EC 2.7.13.1
   ATP + Protein histidine <-> ADP + H+ + Protein N-pros-phosphohistidine  (cytosol)
   Genes: 375175_._21_._peg_._1245 or 375175_._21_._peg_._1743 or 375175_._21_._peg_._2087

213. L-Serine hydro-lyase (adding homocysteine) (rxn03380_c), EC 4.2.1.22
   L-Serine + Selenohomocysteine <-> H2O + Selenocystathionine  (cytosol)
   Genes: 375175_._21_._peg_._1987

214. isotetradecanoyl-lipoteichoic acid synthesis (n=24), linked, glucose substituted (rxn10303_c), EC 2.4.1.52
   24 UDP-glucose + Isotetradecanoyllipoteichoic acid (n=24), linked, unsubstituted <-> 24 UDP + Isotetradecanoyllipoteichoic acid (n=24), linked, glucose substituted  (cytosol)
   Genes: 375175_._21_._peg_._1729 or 375175_._21_._peg_._1730 or 375175_._21_._peg_._204 or 375175_._21_._peg_._205

215. CDP-diacylglycerol synthetase (n-C18:1) (rxn08312_c), EC 2.7.7.41
   CTP + 1,2-dioctadec-11-enoyl-sn-glycerol 3-phosphate <-> PPi + H+ + CDP-1,2-dioctadec-11-enoylglycerol  (cytosol)
   Genes: 375175_._21_._peg_._1011

216. rxn06750 (rxn06750_c), EC 2.4.99.8
   CMP-N-acetylneuraminate + GM2 <-> CMP + H+ + GD2  (cytosol)
   Genes: 375175_._21_._peg_._665

217. CDP-diacylglycerol synthetase (n-C16:0) (rxn08309_c), EC 2.7.7.41
   CTP + 1,2-dihexadecanoyl-sn-glycerol 3-phosphate <-> PPi + H+ + CDP-1,2-dihexadecanoylglycerol  (cytosol)
   Genes: 375175_._21_._peg_._1011

218. PPTT (rxn03892_c), EC 2.5.1.-, 2.5.1.33
   Isopentenyldiphosphate + pendp -> PPi + H+ + all-trans-Hexaprenyl diphosphate  (cytosol)
   Genes: 375175_._21_._peg_._340 or 375175_._21_._peg_._341

219. trans-hexaprenyltranstransferase (rxn03891_c), EC 2.5.1.-, 2.5.1.30
   Isopentenyldiphosphate + all-trans-Hexaprenyl diphosphate -> PPi + H+ + all-trans-Heptaprenyl diphosphate  (cytosol)
   Genes: 375175_._21_._peg_._340 and 375175_._21_._peg_._341

220. rxn12008 (rxn12008_c), EC 2.5.1.-
   Isopentenyldiphosphate + all-trans-Heptaprenyl diphosphate -> PPi + H+ + Farnesylfarnesylgeraniol  (cytosol)

221. 4-methyl-trans-pent-2-enoyl-ACP:NAD+ oxidoreductase (A-specific) (rxn05445_c), EC 1.3.1.0
   NADH + H+ + 4-methyl-trans-pent-2-enoyl-ACP -> NAD + 4-methyl-pentanoyl-ACP  (cytosol)
   Genes: 375175_._21_._peg_._2441

222. 4-methyl-pentanoyl-ACP:malonyl-[acyl-carrier-protein] C-acyltransferase (decarboxylating) (rxn05413_c), EC 2.3.1.0
   Malonyl-acyl-carrierprotein- + 4-methyl-pentanoyl-ACP -> CO2 + ACP + 6-methyl-3-oxo-heptanoyl-ACP  (cytosol)
   Genes: (375175_._21_._peg_._2430 or 375175_._21_._peg_._316) and 375175_._21_._peg_._2434

223. 12-methyl-trans-tridec-2-enoyl-ACP:NAD+ oxidoreductase (A-specific) (rxn05449_c), EC 1.3.1.0
   NADH + H+ + 12-methyl-trans-tridec-2-enoyl-ACP -> NAD + 12-methyl-tridecanoyl-ACP  (cytosol)
   Genes: 375175_._21_._peg_._2441

224. 12-methyl-tridecanoyl-ACP:malonyl-[acyl-carrier-protein] C-acyltransferase (decarboxylating) (rxn05429_c), EC 2.3.1.0
   Malonyl-acyl-carrierprotein- + 12-methyl-tridecanoyl-ACP -> CO2 + ACP + 14-methyl-3-oxo-pentadecanoyl-ACP  (cytosol)
   Genes: (375175_._21_._peg_._2430 or 375175_._21_._peg_._316) and 375175_._21_._peg_._2434

225. [Protein]-L-serine epimerase (rxn06870_c), EC 5.1.1.16
   Protein serine <-> [Protein]-D-serine  (cytosol)
   Genes: 375175_._21_._peg_._483

226. ADP:D-ribose-5-phosphate adenylyltransferase (rxn00773_c), EC 2.7.7.35
   ADP + ribose-5-phosphate <-> Phosphate + ADPribose  (cytosol)
   Genes: 375175_._21_._peg_._410

227. CMP-N-acetylneuraminate:alpha-N-acetylneuraminyl-2,3-beta-D-galactoside alpha-2,8-N-acetylneuraminyltransferase (rxn06728_c), EC 2.4.99.8
   CMP-N-acetylneuraminate + alpha-N-Acetylneuraminyl-2,3-beta-D-galactosyl-R <-> CMP + H+ + alpha-N-Acetylneuraminyl-2,8-alpha-N-acetylneuraminyl-2,3-beta-D- galactosyl-R  (cytosol)
   Genes: 375175_._21_._peg_._665

228. S-Methyl-3-phospho-1-thio-D-glycerate phosphohydrolase (rxn03002_c), EC 3.1.3.14
   H2O + S-Methyl-3-phospho-1-thio-D-glycerate <-> Phosphate + H+ + S-Methyl-1-thio-D-glycerate  (cytosol)
   Genes: 375175_._21_._peg_._1618

229. isohexadecanoyl-lipoteichoic acid synthesis (n=24), linked, glucose substituted (rxn10306_c), EC 2.4.1.52
   24 UDP-glucose + Isohexadecanoyllipoteichoic acid (n=24), linked, unsubstituted <-> 24 UDP + Isohexadecanoyllipoteichoic acid (n=24), linked, glucose substituted  (cytosol)
   Genes: 375175_._21_._peg_._1729 or 375175_._21_._peg_._1730 or 375175_._21_._peg_._204 or 375175_._21_._peg_._205

230. Lysolecithin 2,3-acylmutase (rxn02391_c), EC 5.4.1.1
   3-Lysolecithin <-> 2-Lysolecithin  (cytosol)
   Genes: 375175_._21_._peg_._1257 or 375175_._21_._peg_._1298

231. CoA,glutathione:NADP+ oxidoreductase (disulfide-forming) (rxn03980_c), EC 1.8.1.10
   NADP + CoA + GSH <-> NADPH + CoA-glutathione  (cytosol)
   Genes: 375175_._21_._peg_._1860

232. isopentadecanoyl-phosphatidate cytidylyltransferase (rxn10223_c), EC 2.7.7.41
   CTP + 1,2-diisopentadecanoyl-sn-glycerol 3-phosphate <-> PPi + H+ + CDP-1,2-diisopentadecanoylglycerol  (cytosol)
   Genes: 375175_._21_._peg_._1011

233. Dihydrolipoamide:NAD+ oxidoreductase (rxn01241_c), EC 1.8.1.4
   NAD + Dihydrolipoamide <-> NADH + H+ + Lipoamide  (cytosol)
   Genes: 375175_._21_._peg_._2136

234. 6-phospho-beta-D-glucosyl-(1->4)-D-glucose 6-phosphoglucohydrolase (rxn00608_c), EC 3.2.1.86
   H2O + cellobiose 6-phoshate -> D-Glucose + D-glucose-6-phosphate  (cytosol)
   Genes: 375175_._21_._peg_._2250 or 375175_._21_._peg_._2250

235. D-glucose aldose-ketose-isomerase (rxn00223_c), EC 5.3.1.5
   D-Glucose <-> D-Fructose  (cytosol)
   Genes: 375175_._21_._peg_._1212

236. 8-methyl-trans-non-2-enoyl-ACP:NAD+ oxidoreductase (A-specific) (rxn05447_c), EC 1.3.1.0
   NADH + H+ + 8-methyl-trans-non-2-enoyl-ACP -> NAD + 8-methyl-nonanoyl-ACP  (cytosol)
   Genes: 375175_._21_._peg_._2441

237. 8-methyl-nonanoyl-ACP:malonyl-[acyl-carrier-protein] C-acyltransferase (decarboxylating) (rxn05421_c), EC 2.3.1.0
   Malonyl-acyl-carrierprotein- + 8-methyl-nonanoyl-ACP -> CO2 + ACP + 10-methyl-3-oxo-undecanoyl-ACP  (cytosol)
   Genes: (375175_._21_._peg_._2430 or 375175_._21_._peg_._316) and 375175_._21_._peg_._2434

238. Undecaprenyl-diphospho-N-acetylmuramoyl-(N-acetylglucosamine)- (rxn03409_c), EC 6.3.1.2
   ATP + NH3 + Undecaprenyl-diphospho-N-acetylmuramoyl--N-acetylglucosamine-L-ala-D-glu-meso-2-6-diaminopimeloyl-D-ala-D-ala -> ADP + Phosphate + H+ + Undecaprenyl-diphospho-N-acetylmuramoyl-(N-acetylglucosamine)-L-alanyl-D-glutaminyl-meso-2,6-diaminopimeloyl-D-alanyl-D-alanine  (cytosol)
   Genes: 375175_._21_._peg_._638

239. adenylate kinase (Inorganic triphosphate) (rxn10052_c)
   AMP + Triphosphate <-> ADP + PPi  (cytosol)
   Genes: 375175_._21_._peg_._1422

240. rxn04133 (rxn04133_c)
   H2O + 5-Hydroxyisourate -> CO2 + H+ + Allantoin  (cytosol)

241. hydrogen peroxide reductase (thioredoxin) (rxn09296_c), EC 1.11.1.-
   H2O2 + trdrd -> 2 H2O + trdox  (cytosol)
   Genes: Thioredoxin

242. trans-Octodec-2-enoyl-ACP:NAD+ oxidoreductase (A-specific) (rxn05464_c), EC 1.3.1.0
   NADH + H+ + trans-Octodec-2-enoyl-ACP -> NAD + Octodecanoyl-ACP  (cytosol)
   Genes: 375175_._21_._peg_._2441

243. rxn06759 (rxn06759_c), EC 2.4.99.8
   CMP-N-acetylneuraminate + GM1 <-> CMP + H+ + GD1b  (cytosol)
   Genes: 375175_._21_._peg_._665

244. CDP-diacylglycerol synthetase (n-C14:0) (rxn08307_c), EC 2.7.7.41
   CTP + 1,2-ditetradecanoyl-sn-glycerol 3-phosphate <-> PPi + H+ + CDP-1,2-ditetradecanoylglycerol  (cytosol)
   Genes: 375175_._21_._peg_._1011

245. 2-dehydropantoate formaldehyde-lyase (3-methyl-2-oxobutanoate-forming) (rxn00905_c), EC 2.1.2.11, 4.1.2.12
   2-Dehydropantoate <-> Formaldehyde + 3-Methyl-2-oxobutanoate  (cytosol)
   Genes: 375175_._21_._peg_._2160

246. formaldehyde:NAD+ oxidoreductase (mycothiol-formylating) (rxn03618_c), EC 1.2.1.-, 1.2.1.66
   NAD + Formaldehyde + Mycothiol <-> NADH + H+ + S-Formylmycothiol  (cytosol)
   Genes: 375175_._21_._peg_._2133

247. Adenosine 3',5'-bisphosphate 3'-phosphohydrolase (rxn00137_c), EC 3.1.3.7
   H2O + Adenosine 3-5-bisphosphate -> Phosphate + AMP  (cytosol)

248. S-adenosylmethione:2-demthylmenaquinone methyltransferase (menaquinone 7) (rxn13661_c)
   S-Adenosyl-homocysteine + H+ + Menaquinone 7 -> S-Adenosyl-L-methionine + 2dmmq7  (cytosol)

249. 1,4-dihydroxy-2-naphthoate octaprenyltransferase (rxn05267_c)
   NADH + CO2 + PPi + H+ + 2dmmq7 -> NAD + 1-4-Dihydroxy-2-naphthoate + all-trans-Heptaprenyl diphosphate  (cytosol)

250. CDP-glycerol:poly(glycerophosphate) glycerophosphotransferase (rxn10192_c), EC 2.7.8.12
   45 CDPglycerol + N-Acetyl-beta-D-mannosaminyl-1,4-N-acetyl-D- glucosaminyldiphosphoundecaprenol -> 45 CMP + 45 H+ + Prenol-45n teichoic acid  (cytosol)

251. Poly(glycerol-phosphate) alpha-glucosyltransferase (rxn10193_c), EC 2.4.1.52
   45 UDP-glucose + Prenol-45n teichoic acid <-> 45 UDP + Prenol-45n teichoic acid-glucose substituted  (cytosol)
   Genes: 375175_._21_._peg_._1729 or 375175_._21_._peg_._1730 or 375175_._21_._peg_._204 or 375175_._21_._peg_._205

252. D-alanine-poly(phosphoribitol) ligase (rxn10191_c), EC 6.1.1.13
   45 ATP + 45 D-Alanine + Prenol-45n teichoic acid -> 45 PPi + 45 AMP + 90 H+ + Prenol-45n teichoic acid-alanine substituted  (cytosol)
   Genes: 375175_._21_._peg_._53 and 375175_._21_._peg_._54 and 375175_._21_._peg_._56

253. 2-octaprenyl-6-methoxyphenol hydroxylase (rxn12224_c)
   O2 + 2-Octaprenyl-6-methoxyphenol -> H2O + 2-Octaprenyl-6-methoxy-1,4-benzoquinone  (cytosol)

254. 2-octaprenylphenol hydroxylase (rxn12225_c)
   O2 + 2 2-Octaprenylphenol -> 2 2-Octaprenyl-6-hydroxyphenol  (cytosol)

255. TECA4S (rxn10197_c)
   H2O + 30 UDP-glucose + 30 UDP-N-acetyl-D-galactosamine -> 30 UDP + 30 H+ + 30 UMP + tcam  (cytosol)

256. Lysophospholipase L2 (2-acylglycerophosphoethanolamine, n-C18:0) (rxn08843_c), EC 3.1.1.5
   H+ + Glycerophosphoethanolamine + ocdca -> H2O + 2-Acyl-sn-glycero-3-phosphoethanolamine (n-C18:0)  (cytosol)

257. Phospholipase A1 (phosphatidylethanolamine, n-C18:0) (periplasm) (rxn09135_c), EC 3.1.1.32
   H+ + ocdca + 2-Acyl-sn-glycero-3-phosphoethanolamine (n-C18:0) -> H2O + phosphatidylethanolamine dioctadecanoyl  (cytosol)

258. Lysophospholipase L1 (2-acylglycerophosphoglycerol, n-C18:0) (periplasm) (rxn08815_c), EC 3.1.1.5
   H+ + ocdca + Glycerophosphoglycerol -> H2O + 1-Acyl-sn-glycero-3-phosphoglycerol octadecanoyl  (cytosol)

259. Phospholipase A2 (phosphatidylglycerol, n-C18:0) (periplasm) (rxn09163_c), EC 3.1.1.4
   H+ + ocdca + 1-Acyl-sn-glycero-3-phosphoglycerol octadecanoyl -> H2O + Phosphatidylglycerol dioctadecanoyl  (cytosol)

260. stearoyl-cardiolipin synthase (rxn10336_c)
   2 Phosphatidylglycerol dioctadecanoyl -> Glycerol + Stearoylcardiolipin (B. subtilis)  (cytosol)

261. biotin-carboxyl-carrier-protein:carbon-dioxide ligase (ADP-forming) (rxn06672_c), EC 6.3.4.14
   ATP + H2CO3 + Holo-[carboxylase] <-> ADP + Phosphate + H+ + Carboxybiotin-carboxyl-carrier protein  (cytosol)
   Genes: (375175_._21_._peg_._1750 or 375175_._21_._peg_._2438) and (375175_._21_._peg_._1751 or 375175_._21_._peg_._2435 or 375175_._21_._peg_._317) and 375175_._21_._peg_._517

262. Acetyl-CoA:carbon-dioxide ligase (ADP-forming) (rxn06673_c), EC 6.4.1.2
   Acetyl-CoA + Carboxybiotin-carboxyl-carrier protein -> Malonyl-CoA + Holo-[carboxylase]  (cytosol)
   Genes: (375175_._21_._peg_._2439 or 375175_._21_._peg_._319) and (375175_._21_._peg_._2440 or 375175_._21_._peg_._320)